Path2Models BMID000000140939: Tryptophan metabolism
Organism: Lactobacillus johnsonii (strain CNCM I-12250 / La1 / NCC 533)
1 reaction and 1 gene.
The model assigns no subsystems; reactions are grouped by the KEGG pathway of their KEGG reaction, so a group may be only a fragment of its pathway. Arrows are two-way because the pipeline did not curate directions.

1. Acetyl-CoA:acetyl-CoA C-acetyltransferase, EC 2.3.1.16, 2.3.1.9
   CoA + acetoacetyl-CoA(4-) <-> 2 acetyl-CoA(4-)  (intracellular)
   Genes: LJ1609